EMBL GEMs Dielma fastidiosa JC13: Galactose metabolism
Organism: Dielma fastidiosa JC13
5 reactions and 2 genes.
The model file names no subsystems; reactions are grouped by the subsystem or pathway that their identifiers have in BiGG, VMH, KEGG or MetaCyc, so a group may be only a fragment of its pathway.

reaction | equation | compartment | EC | gene rule | PMID
6PGALSZ: 6-phospho-beta-galactosidase | H2O + Lactose-6-phosphate -> D-Glucose + D-Galactose 6-phosphate | cytosol | - | WP_022938948.1 | -
GAL6PI: Galactose-6-phosphate isomerase | D-Galactose 6-phosphate <-> D-Tagatose 6-phosphate | cytosol | - | - | -
GALT: Galactose 1 phosphate uridylyltransferase | Alpha-D-Galactose 1-phosphate + H+ + UTP <-> Diphosphate + UDPgalactose | cytosol | 2.7.7.64 | WP_022939365.1 | -
GLCAASE3: Beta-glucuronidase (tryptophanyl) | H2O + Tryptophanyl-beta-D-glucuronide -> D-Glucuronate + H+ + L-Tryptophan | cytosol | - | - | -
GLCURT: Glucuronosyltransferase (tryptophanyl) | L-Tryptophan + UDP-D-glucuronate <-> UDP + Tryptophanyl-beta-D-glucuronide | cytosol | - | - | -